SRR9222312.asm1 (Gibbons-Lab/2021_microbiome_course_data): Murein Biosynthesis
Organism: an organism or community that the file does not name
12 reactions and 8 genes.
The model file names no subsystems; reactions are grouped by the subsystem or pathway that their identifiers have in BiGG, VMH, KEGG or MetaCyc, so a group may be only a fragment of its pathway.

1. Murein D,D-carboxypeptidase (murein5p3p) (periplasm), EC 3.4.16.4
   H2O + Two linked disacharide pentapeptide and tripeptide murein units (uncrosslinked, middle of chain) -> D-Alanine + Two linked disacharide tetrapeptide and tripeptide murein units (uncrosslinked, middle of chain)  (periplasm)
   Genes: k141_11_42 or k141_11_43 or k141_20_145

2. Murein L,D-carboxypeptidase (murein4p3p) (periplasm), EC 3.4.17.13
   H2O + Two linked disacharide tetrapeptide and tripeptide murein units (uncrosslinked, middle of chain) -> D-Alanine + Two linked disacharide tripeptide murein units (uncrosslinked, middle of chain)  (periplasm)

3. Murein polymerizing transglycosylase
   2 Undecaprenyl-diphospho-N-acetylmuramoyl-(N-acetylglucosamine)-L-ala-D-glu-meso-2,6-diaminopimeloyl-D-ala-D-ala [cytosol] -> 2 H+ [cytosol] + Two linked disacharide pentapeptide murein units (uncrosslinked, middle of chain) [periplasm] + 2 Undecaprenyl diphosphate [cytosol]
   Genes: k141_25_116 or k141_25_137 or k141_27_392 or (k141_25_116 and k141_27_392) or (k141_25_137 and k141_27_392) or (k141_27_392 and k141_28_66)

4. Murein crosslinking transpeptidase 1A:(A2pm->D-ala) (periplasm)
   Two linked disacharide pentapeptide murein units (uncrosslinked, middle of chain) -> D-Alanine + Two disacharide linked murein units, pentapeptide crosslinked tetrapeptide (A2pm->D-ala) (middle of chain)  (periplasm)
   Genes: k141_20_115 or k141_25_116 or k141_25_137 or (k141_20_115 and k141_25_116)

5. Murein D,D-carboxypeptidase (murein5px4p) (periplasm), EC 3.4.16.4
   H2O + Two disacharide linked murein units, pentapeptide crosslinked tetrapeptide (A2pm->D-ala) (middle of chain) -> D-Alanine + Two disacharide linked murein units, tetrapeptide corsslinked tetrapeptide (A2pm->D-ala) (middle of chain)  (periplasm)
   Genes: k141_11_42 or k141_11_43 or k141_20_145

6. Murein crosslinking transpeptidase 1B:(A2pm->A2pm) (periplasm)
   Two linked disacharide pentapeptide murein units (uncrosslinked, middle of chain) -> D-Alanyl-D-alanine + Two disacharide linked murein units, pentapeptide corsslinked tripeptide (A2pm->A2pm) (middle of chain)  (periplasm)
   Genes: k141_25_116 or k141_25_137

7. Murein D,D-carboxypeptidase (murein5p5p) (periplasm), EC 3.4.16.4
   H2O + Two linked disacharide pentapeptide murein units (uncrosslinked, middle of chain) -> D-Alanine + Two linked disacharide pentapeptide and tetrapeptide murein units (uncrosslinked, middle of chain)  (periplasm)
   Genes: k141_11_42 or k141_11_43 or k141_20_145

8. Murein D,D-carboxypeptidase (murein5p4p) (periplasm), EC 3.4.16.4
   H2O + Two linked disacharide pentapeptide and tetrapeptide murein units (uncrosslinked, middle of chain) -> D-Alanine + Two linked disacharide tetrapeptide murein units (uncrosslinked, middle of chain)  (periplasm)
   Genes: k141_11_42 or k141_11_43 or k141_20_145

9. Murein L,D-carboxypeptidase (murein4p4p) (periplasm), EC 3.4.17.13
   H2O + Two linked disacharide tetrapeptide murein units (uncrosslinked, middle of chain) -> D-Alanine + Two linked disacharide tetrapeptide and tripeptide murein units (uncrosslinked, middle of chain)  (periplasm)

10. Murein polymerizing transglycosylase 2 (three linked units)
   Two linked disacharide pentapeptide murein units (uncrosslinked, middle of chain) [periplasm] + Undecaprenyl-diphospho-N-acetylmuramoyl-(N-acetylglucosamine)-L-ala-D-glu-meso-2,6-diaminopimeloyl-D-ala-D-ala [cytosol] -> H+ [cytosol] + Three linked disacharide pentapeptide murein units (uncrosslinked, middle of chain) [periplasm] + Undecaprenyl diphosphate [cytosol]
   Genes: k141_25_116 or k141_25_137 or k141_27_392 or (k141_25_116 and k141_27_392) or (k141_25_137 and k141_27_392) or (k141_27_392 and k141_28_66)

11. Murein crosslinking transpeptidase 1A:(A2pm->D-ala) (periplasm)
   Three linked disacharide pentapeptide murein units (uncrosslinked, middle of chain) -> 2 D-Alanine + Three disacharide linked murein units (pentapeptide crosslinked tetrapeptide (A2pm->D-ala) tetrapeptide corsslinked tetrapeptide (A2pm->D-ala)) (middle of chain)  (periplasm)
   Genes: k141_20_115 or k141_25_116 or k141_25_137 or (k141_20_115 and k141_25_116)

12. Murein D,D-carboxypeptidase (murein5px4px4p) (periplasm), EC 3.4.16.4
   H2O + Three disacharide linked murein units (pentapeptide crosslinked tetrapeptide (A2pm->D-ala) tetrapeptide corsslinked tetrapeptide (A2pm->D-ala)) (middle of chain) -> D-Alanine + Three disacharide linked murein units (tetrapeptide crosslinked tetrapeptide (A2pm->D-ala) & tetrapeptide corsslinked tetrapeptide (A2pm->D-ala)) (middle of chain)  (periplasm)
   Genes: k141_11_42 or k141_11_43 or k141_20_145

Genes: k141_20_115, k141_25_116, k141_25_137, k141_11_42, k141_11_43, k141_20_145, k141_27_392, k141_28_66